Pathway: Fatty acid biosynthesis - Paracoccus sp. AK26
KEGG pathway paak00061
Organism: Paracoccus sp. AK26 (Prokaryotes > Bacteria > Alphaproteobacteria > Paracoccus)
Derived from the reference map by orthology, which does not show that the pathway is active here.
Class: Metabolism > Lipid metabolism

Fatty acid biosynthesis, elongation (module M00083, complete in this genome)
(1) Acetyl-[acyl-carrier protein] + Malonyl-[acyl-carrier protein] => Acetoacetyl-[acp]. Acetyl-[acyl-carrier protein] + Malonyl-[acyl-carrier protein] <=> Acetoacetyl-[acp] + CO2 + Acyl-carrier protein (R04355, EC 2.3.1.179, 2.3.1.41). Catalysed by 3-oxoacyl-[acyl-carrier-protein] synthase I: fabB (FIU66_09080); 3-oxoacyl-[acyl-carrier-protein] synthase II: fabF (FIU66_05345).
(2) Acetoacetyl-[acp] <=> (3R)-3-Hydroxybutanoyl-[acyl-carrier protein]. (3R)-3-Hydroxybutanoyl-[acyl-carrier protein] + NADP+ <=> Acetoacetyl-[acp] + NADPH + H+ (R04533, EC 1.1.1.100). Catalysed by 3-oxoacyl-[acyl-carrier protein] reductase: fabG (FIU66_12775), FIU66_13390, FIU66_15840.
(3) (3R)-3-Hydroxybutanoyl-[acyl-carrier protein] <=> But-2-enoyl-[acyl-carrier protein]. (3R)-3-Hydroxybutanoyl-[acyl-carrier protein] <=> But-2-enoyl-[acyl-carrier protein] + H2O (R04428, EC 4.2.1.59). Catalysed by 3-hydroxyacyl-[acyl-carrier protein] dehydratase / trans-2-decenoyl-[acyl-carrier protein] isomerase: fabA (FIU66_09075); 3-hydroxyacyl-[acyl-carrier-protein] dehydratase: fabZ (FIU66_04115).
(4) But-2-enoyl-[acyl-carrier protein] <=> Butyryl-[acp]. Butyryl-[acp] + NAD+ <=> But-2-enoyl-[acyl-carrier protein] + NADH + H+ (R04429, EC 1.3.1.9). Catalysed by enoyl-[acyl-carrier protein] reductase I: FIU66_09085, fabI (FIU66_04625). Alternatively: Butyryl-[acp] + NADP+ <=> But-2-enoyl-[acyl-carrier protein] + NADPH + H+ (R04430, EC 1.3.1.10). Catalysed by enoyl-[acyl-carrier protein] reductase I: FIU66_09085, fabI.
(5) Butyryl-[acp] + Malonyl-[acyl-carrier protein] => 3-Oxohexanoyl-[acp]. Butyryl-[acp] + Malonyl-[acyl-carrier protein] <=> 3-Oxohexanoyl-[acp] + CO2 + Acyl-carrier protein (R04952, EC 2.3.1.179, 2.3.1.41). Catalysed by 3-oxoacyl-[acyl-carrier-protein] synthase I: fabB; 3-oxoacyl-[acyl-carrier-protein] synthase II: fabF.
(6) 3-Oxohexanoyl-[acp] <=> (3R)-3-Hydroxyhexanoyl-[acyl-carrier protein]. (3R)-3-Hydroxyhexanoyl-[acyl-carrier protein] + NADP+ <=> 3-Oxohexanoyl-[acp] + NADPH + H+ (R04953, EC 1.1.1.100). Catalysed by 3-oxoacyl-[acyl-carrier protein] reductase: fabG, FIU66_13390, FIU66_15840.
(7) (3R)-3-Hydroxyhexanoyl-[acyl-carrier protein] <=> trans-Hex-2-enoyl-[acp]. (3R)-3-Hydroxyhexanoyl-[acyl-carrier protein] <=> trans-Hex-2-enoyl-[acp] + H2O (R04954, EC 4.2.1.59). Catalysed by 3-hydroxyacyl-[acyl-carrier protein] dehydratase / trans-2-decenoyl-[acyl-carrier protein] isomerase: fabA; 3-hydroxyacyl-[acyl-carrier-protein] dehydratase: fabZ.
(8) trans-Hex-2-enoyl-[acp] <=> Hexanoyl-[acp]. Hexanoyl-[acp] + NAD+ <=> trans-Hex-2-enoyl-[acp] + NADH + H+ (R04955, EC 1.3.1.9). Catalysed by enoyl-[acyl-carrier protein] reductase I: FIU66_09085, fabI. Alternatively: Hexanoyl-[acp] + NADP+ <=> trans-Hex-2-enoyl-[acp] + NADPH + H+ (R04956, EC 1.3.1.10). Catalysed by enoyl-[acyl-carrier protein] reductase I: FIU66_09085, fabI.
(9) Hexanoyl-[acp] + Malonyl-[acyl-carrier protein] => 3-Oxooctanoyl-[acp]. Hexanoyl-[acp] + Malonyl-[acyl-carrier protein] <=> 3-Oxooctanoyl-[acp] + CO2 + Acyl-carrier protein (R04957, EC 2.3.1.179, 2.3.1.41). Catalysed by 3-oxoacyl-[acyl-carrier-protein] synthase I: fabB; 3-oxoacyl-[acyl-carrier-protein] synthase II: fabF.
(10) 3-Oxooctanoyl-[acp] <=> (3R)-3-Hydroxyoctanoyl-[acyl-carrier protein]. (3R)-3-Hydroxyoctanoyl-[acyl-carrier protein] + NADP+ <=> 3-Oxooctanoyl-[acp] + NADPH + H+ (R04536, EC 1.1.1.100). Catalysed by 3-oxoacyl-[acyl-carrier protein] reductase: fabG, FIU66_13390, FIU66_15840.
(11) (3R)-3-Hydroxyoctanoyl-[acyl-carrier protein] <=> trans-Oct-2-enoyl-[acp]. (3R)-3-Hydroxyoctanoyl-[acyl-carrier protein] <=> trans-Oct-2-enoyl-[acp] + H2O (R04537, EC 4.2.1.59). Catalysed by 3-hydroxyacyl-[acyl-carrier protein] dehydratase / trans-2-decenoyl-[acyl-carrier protein] isomerase: fabA; 3-hydroxyacyl-[acyl-carrier-protein] dehydratase: fabZ.
(12) trans-Oct-2-enoyl-[acp] <=> Octanoyl-[acp]. Octanoyl-[acp] + NAD+ <=> trans-Oct-2-enoyl-[acp] + NADH + H+ (R04958, EC 1.3.1.9). Catalysed by enoyl-[acyl-carrier protein] reductase I: FIU66_09085, fabI. Alternatively: Octanoyl-[acp] + NADP+ <=> trans-Oct-2-enoyl-[acp] + NADPH + H+ (R04959, EC 1.3.1.10). Catalysed by enoyl-[acyl-carrier protein] reductase I: FIU66_09085, fabI.
(13) Octanoyl-[acp] + Malonyl-[acyl-carrier protein] => 3-Oxodecanoyl-[acp]. Octanoyl-[acp] + Malonyl-[acyl-carrier protein] <=> 3-Oxodecanoyl-[acp] + CO2 + Acyl-carrier protein (R04960, EC 2.3.1.179, 2.3.1.41). Catalysed by 3-oxoacyl-[acyl-carrier-protein] synthase I: fabB; 3-oxoacyl-[acyl-carrier-protein] synthase II: fabF.
(14) 3-Oxodecanoyl-[acp] <=> (3R)-3-Hydroxydecanoyl-[acyl-carrier protein]. (3R)-3-Hydroxydecanoyl-[acyl-carrier protein] + NADP+ <=> 3-Oxodecanoyl-[acp] + NADPH (R04534, EC 1.1.1.100). Catalysed by 3-oxoacyl-[acyl-carrier protein] reductase: fabG, FIU66_13390, FIU66_15840.
(15) (3R)-3-Hydroxydecanoyl-[acyl-carrier protein] <=> trans-Dec-2-enoyl-[acp]. (3R)-3-Hydroxydecanoyl-[acyl-carrier protein] <=> trans-Dec-2-enoyl-[acp] + H2O (R04535, EC 4.2.1.59). Catalysed by 3-hydroxyacyl-[acyl-carrier protein] dehydratase / trans-2-decenoyl-[acyl-carrier protein] isomerase: fabA; 3-hydroxyacyl-[acyl-carrier-protein] dehydratase: fabZ.
(16) trans-Dec-2-enoyl-[acp] <=> Decanoyl-[acp]. Decanoyl-[acp] + NAD+ <=> trans-Dec-2-enoyl-[acp] + NADH + H+ (R04961, EC 1.3.1.9). Catalysed by enoyl-[acyl-carrier protein] reductase I: FIU66_09085, fabI. Alternatively: Decanoyl-[acp] + NADP+ <=> trans-Dec-2-enoyl-[acp] + NADPH + H+ (R04962, EC 1.3.1.10). Catalysed by enoyl-[acyl-carrier protein] reductase I: FIU66_09085, fabI.
(17) Decanoyl-[acp] + Malonyl-[acyl-carrier protein] => 3-Oxododecanoyl-[acp]. Decanoyl-[acp] + Malonyl-[acyl-carrier protein] <=> 3-Oxododecanoyl-[acp] + CO2 + Acyl-carrier protein (R04963, EC 2.3.1.179, 2.3.1.41). Catalysed by 3-oxoacyl-[acyl-carrier-protein] synthase I: fabB; 3-oxoacyl-[acyl-carrier-protein] synthase II: fabF.
(18) 3-Oxododecanoyl-[acp] <=> (3R)-3-Hydroxydodecanoyl-[acyl-carrier protein]. (3R)-3-Hydroxydodecanoyl-[acyl-carrier protein] + NADP+ <=> 3-Oxododecanoyl-[acp] + NADPH + H+ (R04964, EC 1.1.1.100). Catalysed by 3-oxoacyl-[acyl-carrier protein] reductase: fabG, FIU66_13390, FIU66_15840.
(19) (3R)-3-Hydroxydodecanoyl-[acyl-carrier protein] <=> trans-Dodec-2-enoyl-[acp]. (3R)-3-Hydroxydodecanoyl-[acyl-carrier protein] <=> trans-Dodec-2-enoyl-[acp] + H2O (R04965, EC 4.2.1.59). Catalysed by 3-hydroxyacyl-[acyl-carrier protein] dehydratase / trans-2-decenoyl-[acyl-carrier protein] isomerase: fabA; 3-hydroxyacyl-[acyl-carrier-protein] dehydratase: fabZ.
(20) trans-Dodec-2-enoyl-[acp] <=> Dodecanoyl-[acyl-carrier protein]. Dodecanoyl-[acyl-carrier protein] + NAD+ <=> trans-Dodec-2-enoyl-[acp] + NADH + H+ (R04724, EC 1.3.1.9). Catalysed by enoyl-[acyl-carrier protein] reductase I: FIU66_09085, fabI. Alternatively: Dodecanoyl-[acyl-carrier protein] + NADP+ <=> trans-Dodec-2-enoyl-[acp] + NADPH + H+ (R04725, EC 1.3.1.10). Catalysed by enoyl-[acyl-carrier protein] reductase I: FIU66_09085, fabI.
(21) Dodecanoyl-[acyl-carrier protein] + Malonyl-[acyl-carrier protein] => 3-Oxotetradecanoyl-[acp]. Dodecanoyl-[acyl-carrier protein] + Malonyl-[acyl-carrier protein] <=> 3-Oxotetradecanoyl-[acp] + CO2 + Acyl-carrier protein (R04726, EC 2.3.1.179, 2.3.1.41). Catalysed by 3-oxoacyl-[acyl-carrier-protein] synthase I: fabB; 3-oxoacyl-[acyl-carrier-protein] synthase II: fabF.
(22) 3-Oxotetradecanoyl-[acp] <=> (3R)-3-Hydroxytetradecanoyl-[acyl-carrier protein]. (3R)-3-Hydroxytetradecanoyl-[acyl-carrier protein] + NADP+ <=> 3-Oxotetradecanoyl-[acp] + NADPH + H+ (R04566, EC 1.1.1.100). Catalysed by 3-oxoacyl-[acyl-carrier protein] reductase: fabG, FIU66_13390, FIU66_15840.
(23) (3R)-3-Hydroxytetradecanoyl-[acyl-carrier protein] <=> trans-Tetradec-2-enoyl-[acp]. (3R)-3-Hydroxytetradecanoyl-[acyl-carrier protein] <=> trans-Tetradec-2-enoyl-[acp] + H2O (R04568, EC 4.2.1.59). Catalysed by 3-hydroxyacyl-[acyl-carrier protein] dehydratase / trans-2-decenoyl-[acyl-carrier protein] isomerase: fabA; 3-hydroxyacyl-[acyl-carrier-protein] dehydratase: fabZ.
(24) trans-Tetradec-2-enoyl-[acp] <=> Tetradecanoyl-[acp]. Tetradecanoyl-[acp] + NAD+ <=> trans-Tetradec-2-enoyl-[acp] + NADH + H+ (R04966, EC 1.3.1.9). Catalysed by enoyl-[acyl-carrier protein] reductase I: FIU66_09085, fabI. Alternatively: Tetradecanoyl-[acp] + NADP+ <=> trans-Tetradec-2-enoyl-[acp] + NADPH + H+ (R04967, EC 1.3.1.10). Catalysed by enoyl-[acyl-carrier protein] reductase I: FIU66_09085, fabI.
(25) Tetradecanoyl-[acp] + Malonyl-[acyl-carrier protein] => 3-Oxohexadecanoyl-[acp]. Tetradecanoyl-[acp] + Malonyl-[acyl-carrier protein] <=> 3-Oxohexadecanoyl-[acp] + CO2 + Acyl-carrier protein (R04968, EC 2.3.1.179, 2.3.1.41). Catalysed by 3-oxoacyl-[acyl-carrier-protein] synthase I: fabB; 3-oxoacyl-[acyl-carrier-protein] synthase II: fabF.
(26) 3-Oxohexadecanoyl-[acp] <=> (3R)-3-Hydroxypalmitoyl-[acyl-carrier protein]. (3R)-3-Hydroxypalmitoyl-[acyl-carrier protein] + NADP+ <=> 3-Oxohexadecanoyl-[acp] + NADPH + H+ (R04543, EC 1.1.1.100). Catalysed by 3-oxoacyl-[acyl-carrier protein] reductase: fabG, FIU66_13390, FIU66_15840.
(27) (3R)-3-Hydroxypalmitoyl-[acyl-carrier protein] <=> trans-Hexadec-2-enoyl-[acp]. (3R)-3-Hydroxypalmitoyl-[acyl-carrier protein] <=> trans-Hexadec-2-enoyl-[acp] + H2O (R04544, EC 4.2.1.59). Catalysed by 3-hydroxyacyl-[acyl-carrier protein] dehydratase / trans-2-decenoyl-[acyl-carrier protein] isomerase: fabA; 3-hydroxyacyl-[acyl-carrier-protein] dehydratase: fabZ.
(28) trans-Hexadec-2-enoyl-[acp] <=> Hexadecanoyl-[acp]. Hexadecanoyl-[acp] + NAD+ <=> trans-Hexadec-2-enoyl-[acp] + NADH + H+ (R04969, EC 1.3.1.9). Catalysed by enoyl-[acyl-carrier protein] reductase I: FIU66_09085, fabI. Alternatively: Hexadecanoyl-[acp] + NADP+ <=> trans-Hexadec-2-enoyl-[acp] + NADPH + H+ (R04970, EC 1.3.1.10). Catalysed by enoyl-[acyl-carrier protein] reductase I: FIU66_09085, fabI.

Fatty acid biosynthesis, initiation (module M00082, complete in this genome)
(1) Acetyl-CoA <=> Malonyl-CoA. ATP + Acetyl-CoA + HCO3- <=> ADP + Orthophosphate + Malonyl-CoA (R00742, EC 6.4.1.2). Catalysed by acetyl-CoA carboxylase, biotin carboxylase subunit: accC (FIU66_06380); acetyl-CoA carboxylase carboxyl transferase subunit alpha: FIU66_02555; acetyl-CoA carboxylase carboxyl transferase subunit beta: FIU66_01945; acetyl-CoA carboxylase biotin carboxyl carrier protein: accB (FIU66_06385); acetyl-CoA/propionyl-CoA/long-chain acyl-CoA carboxylase, biotin carboxylase, biotin carboxyl carrier protein: FIU66_00330.
(2) Malonyl-CoA => Malonyl-[acyl-carrier protein]. Malonyl-CoA + Acyl-carrier protein <=> CoA + Malonyl-[acyl-carrier protein] (R01626, EC 2.3.1.39). Catalysed by [acyl-carrier-protein] S-malonyltransferase: fabD (FIU66_12780).
(3) From the substrate of step 1: Acetyl-CoA => Acetyl-[acyl-carrier protein]. Reaction R01624. No gene is listed for this step.
(4) Acetyl-[acyl-carrier protein] + Malonyl-[acyl-carrier protein] => Acetoacetyl-[acp]. Reaction R04355 (fabB, fabF), as in step 1 of module M00083.
Alternative to steps 3-4: Acetyl-CoA + Malonyl-[acyl-carrier protein] => Acetoacetyl-[acp]. Acetyl-CoA + Malonyl-[acyl-carrier protein] <=> Acetoacetyl-[acp] + CoA + CO2 (R10707, EC 2.3.1.180). Catalysed by 3-oxoacyl-[acyl-carrier-protein] synthase III: FIU66_12335.

Further reactions
Hexadecanoic acid => Palmitoyl-CoA. ATP + Hexadecanoic acid + CoA <=> AMP + Palmitoyl-CoA + Diphosphate (R01280, EC 6.2.1.3). Catalysed by long-chain-fatty-acid---CoA ligase: FIU66_00275.
Acyl-[acyl-carrier protein] + Malonyl-[acyl-carrier protein] => 3-Oxoacyl-[acyl-carrier protein]. Acyl-[acyl-carrier protein] + Malonyl-[acyl-carrier protein] <=> 3-Oxoacyl-[acyl-carrier protein] + CO2 + Acyl-carrier protein (R02768, EC 2.3.1.179, 2.3.1.41). Catalysed by 3-oxoacyl-[acyl-carrier-protein] synthase I: fabB; 3-oxoacyl-[acyl-carrier-protein] synthase II: fabF.
3-Oxoacyl-[acyl-carrier protein] <=> (3R)-3-Hydroxyacyl-[acyl-carrier protein]. (3R)-3-Hydroxyacyl-[acyl-carrier protein] + NADP+ <=> 3-Oxoacyl-[acyl-carrier protein] + NADPH + H+ (R02767, EC 1.1.1.100). Catalysed by 3-oxoacyl-[acyl-carrier protein] reductase: fabG, FIU66_13390, FIU66_15840.
(3R)-3-Hydroxyacyl-[acyl-carrier protein] <=> trans-2,3-Dehydroacyl-[acyl-carrier protein]. (3R)-3-Hydroxyacyl-[acyl-carrier protein] <=> trans-2,3-Dehydroacyl-[acyl-carrier protein] + H2O (R10208, EC 4.2.1.59). Catalysed by 3-hydroxyacyl-[acyl-carrier protein] dehydratase / trans-2-decenoyl-[acyl-carrier protein] isomerase: fabA; 3-hydroxyacyl-[acyl-carrier-protein] dehydratase: fabZ.
trans-2,3-Dehydroacyl-[acyl-carrier protein] <=> Acyl-[acyl-carrier protein]. Acyl-[acyl-carrier protein] + NAD+ <=> trans-2,3-Dehydroacyl-[acyl-carrier protein] + NADH + H+ (R01403, EC 1.3.1.9). Catalysed by enoyl-[acyl-carrier protein] reductase I: FIU66_09085, fabI.
trans-2,3-Dehydroacyl-[acyl-carrier protein] <=> Acyl-[acyl-carrier protein]. Acyl-[acyl-carrier protein] + NADP+ <=> trans-2,3-Dehydroacyl-[acyl-carrier protein] + NADPH + H+ (R01404, EC 1.3.1.10). Catalysed by enoyl-[acyl-carrier protein] reductase I: FIU66_09085, fabI.
Hexadecanoyl-[acp] + Malonyl-[acyl-carrier protein] => 3-Oxostearoyl-[acp]. Hexadecanoyl-[acp] + Malonyl-[acyl-carrier protein] <=> 3-Oxostearoyl-[acp] + Acyl-carrier protein + CO2 (R07762, EC 2.3.1.179, 2.3.1.41). Catalysed by 3-oxoacyl-[acyl-carrier-protein] synthase I: fabB; 3-oxoacyl-[acyl-carrier-protein] synthase II: fabF.
3-Oxostearoyl-[acp] <=> (3R)-3-Hydroxyoctadecanoyl-[acyl-carrier protein]. 3-Oxostearoyl-[acp] + NADPH + H+ <=> (3R)-3-Hydroxyoctadecanoyl-[acyl-carrier protein] + NADP+ (R07763, EC 1.1.1.100). Catalysed by 3-oxoacyl-[acyl-carrier protein] reductase: fabG, FIU66_13390, FIU66_15840.
(3R)-3-Hydroxyoctadecanoyl-[acyl-carrier protein] <=> (2E)-Octadecenoyl-[acp]. (3R)-3-Hydroxyoctadecanoyl-[acyl-carrier protein] <=> (2E)-Octadecenoyl-[acp] + H2O (R07764, EC 2.3.1.-, 4.2.1.-). Catalysed by 3-hydroxyacyl-[acyl-carrier-protein] dehydratase: fabZ.
(2E)-Octadecenoyl-[acp] <=> Octadecanoyl-[acyl-carrier protein]. (2E)-Octadecenoyl-[acp] + NADH + H+ <=> Octadecanoyl-[acyl-carrier protein] + NAD+ (R07765, EC 1.3.1.9). Catalysed by enoyl-[acyl-carrier protein] reductase I: FIU66_09085, fabI.
trans-Dec-2-enoyl-[acp] <=> cis-Dec-3-enoyl-[acp] (R07639, EC 5.3.3.14). Catalysed by 3-hydroxyacyl-[acyl-carrier protein] dehydratase / trans-2-decenoyl-[acyl-carrier protein] isomerase: fabA.
Long-chain fatty acid => Long-chain acyl-CoA. ATP + Long-chain fatty acid + CoA <=> AMP + Diphosphate + Long-chain acyl-CoA (R00390, EC 6.2.1.3). Catalysed by long-chain-fatty-acid---CoA ligase: FIU66_00275.

Other genes on the map
FIU66_12770: acyl carrier protein [K02078]
FIU66_04740: acyl carrier protein [K02078]

Modules complete in this genome
beta-Oxidation, acyl-CoA synthesis (M00086)
Fatty acid biosynthesis, initiation (M00082)
Fatty acid biosynthesis, elongation (M00083)
